# Cardiolipin Biosynthesis CL(10:0/i-14:0/18:0/18:0) (SMP0181100, PW182792)

Organism: Homo sapiens
Category: Metabolic

## Description
Cardiolipin (CL) is an important component of the inner mitochondrial membrane where it constitutes about 20% of the total lipid composition. It is essential for the optimal function of numerous enzymes that are involved in mitochondrial energy metabolism (Wikipedia). Cardiolipin biosynthesis occurs mainly in the mitochondria, but there also exists an alternative synthesis route for CDP-diacylglycerol that takes place in the endoplasmic reticulum. This second route may supplement this pathway. All membrane-localized enzymes are coloured dark green in the image. First, dihydroxyacetone phosphate (or glycerone phosphate) from glycolysis is used by the cytosolic enzyme glycerol-3-phosphate dehydrogenase [NAD(+)] to synthesize sn-glycerol 3-phosphate. Second, the mitochondrial outer membrane enzyme glycerol-3-phosphate acyltransferase esterifies an acyl-group to the sn-1 position of sn-glycerol 3-phosphate to form 1-acyl-sn-glycerol 3-phosphate (lysophosphatidic acid or LPA). Third, the enzyme 1-acyl-sn-glycerol-3-phosphate acyltransferase converts LPA into phosphatidic acid (PA or 1,2-diacyl-sn-glycerol 3-phosphate) by esterifying an acyl-group to the sn-2 position of the glycerol backbone. PA is then transferred to the inner mitochondrial membrane to continue cardiolipin synthesis. Fourth, magnesium-dependent phosphatidate cytidylyltransferase catalyzes the conversion of PA into CDP-diacylglycerol. Fifth, CDP-diacylglycerol--glycerol-3-phosphate 3-phosphatidyltransferase synthesizes phosphatidylglycerophosphate (PGP). Sixth, phosphatidylglycerophosphatase and protein-tyrosine phosphatase dephosphorylates PGP to form phosphatidylglycerol (PG). Last, cardiolipin synthase catalyzes the synthesis of cardiolipin by transferring a phosphatidyl group from a second CDP-diacylglycerol to PG. It requires a divalent metal cation cofactor.

## Proteins
Glycerol-3-phosphate dehydrogenase [NAD(+)], cytoplasmic (GPD1, P21695); 1-Acyl-sn-glycerol-3-phosphate acyltransferase epsilon (AGPAT5, Q9NUQ2); Phosphatidate cytidylyltransferase 2 (CDS2, O95674); CDP-diacylglycerol--glycerol-3-phosphate 3-phosphatidyltransferase, mitochondrial (PGS1, Q32NB8); Phosphatidylglycerophosphatase and protein-tyrosine phosphatase 1 (PTPMT1, Q8WUK0); Cardiolipin synthase (CRLS1, Q9UJA2); Glycerol-3-phosphate acyltransferase

## Genes in the diagram
GPAM

## Metabolites
CDP-DG(18:0/18:0); Coenzyme A; Cytidine monophosphate; Cytidine triphosphate; Decanoyl-CoA; Dihydroxyacetone phosphate; Glycerol 3-phosphate; Hydrogen Ion; Isotetradecanoyl-CoA; LysoPA(10:0/0:0); NAD; NADH; PA(10:0/i-14:0); PG(16:0/16:0); Phosphate; Pyrophosphate; Water

## Reactions among these elements
1. Dihydroxyacetone phosphate + NADH => Glycerol 3-phosphate + NAD; catalyst: Glycerol-3-phosphate dehydrogenase [NAD(+)], cytoplasmic (GPD1)
2. Decanoyl-CoA + Glycerol 3-phosphate => Coenzyme A + LysoPA(10:0/0:0); catalyst: Glycerol-3-phosphate acyltransferase (GPAM), glycerol-3-phosphate acyltransferase
3. LysoPA(10:0/0:0) + Isotetradecanoyl-CoA => Coenzyme A + PA(10:0/i-14:0); catalyst: 1-Acyl-sn-glycerol-3-phosphate acyltransferase epsilon

## References
PMID 16678169, PMID 21173190, PMID 22409430, PMID 18238778, PMID 16460752, PMID 24549054, PMID 7772607, PMID 14702039, PMID 17974005